Fatty acid metabolism in Yarrowia lipolytica CLIB122
Subsystem of iYALi4_balanced (jdtibochab/sensitivityAnalysis), a genome-scale metabolic model of Yarrowia lipolytica CLIB122. It holds 31 reactions and 13 genes.

reaction | equation | compartment | EC | gene rule | PMID
carnitine O-acetyltransferase | Acetyl-CoA + L-Carnitine ⇌ CoA + O Acetylcarnitine | cytosol | - | YALI0F21197g | -
carnitine O-acetyltransferase | CoA + O Acetylcarnitine ⇌ Acetyl-CoA + L-Carnitine | mitochondrion | - | YALI0B10340g | -
fatty acid oxidation (C18:2) | 8 NAD+ + 8 CoA + 6 O2 + 8 H2O + Octadecynoyl CoA n C182CoA → 8 H+ + 8 NADH + 9 Acetyl-CoA + 6 Hydrogen peroxide | peroxisome | - | (YALI0C23859g) or (YALI0D24750g) or (YALI0E06567g) or (YALI0E27654g) or (YALI0E32835g) or (YALI0F10857g and YALI0E18568g and YALI0E15378g and YALI0F22121g) | -
carnitine O-acetyltransferase | Acetyl-CoA + L-Carnitine ⇌ CoA + O Acetylcarnitine | peroxisome | - | YALI0B10340g | -
peroxisomal acyl-CoA thioesterase | Palmitoyl-CoA (n-C16:0CoA) + H2O → H+ + CoA + Hexadecanoate (n-C16:0) | peroxisome | - | YALI0F14729g | -
peroxisomal acyl-CoA thioesterase | Stearoyl-CoA (n-C18:0CoA) + H2O → H+ + CoA + Octadecanoate (n-C18:0) | peroxisome | - | YALI0F14729g | -
peroxisomal acyl-CoA thioesterase (6:0) | H2O + Hexanoyl-CoA (n-C6:0CoA) → H+ + CoA + Hexanoate (n-C6:0) | peroxisome | - | YALI0F14729g | -
peroxisomal acyl-CoA thioesterase (16:1) | H2O + palmitoleoyl-CoA → H+ + CoA + Hexadecenoate (n-C16:1) | peroxisome | - | YALI0F14729g | -
peroxisomal acyl-CoA thioesterase (18:1) | H2O + (9Z)-octadecenoyl-coa → H+ + CoA + Octadecenoate (n-C18:1) | peroxisome | - | YALI0F14729g | -
2-enoyl-CoA hydratase (3-hydroxydecanoyl-CoA) | Trans-Dec-2-enoyl-CoA + H2O → (S)-3-Hydroxydecanoyl-CoA | peroxisome | - | YALI0E15378g | -
3-hydroxyacyl-CoA dehydrogenase (3-oxodecanoyl-CoA) | NAD+ + (S)-3-Hydroxydecanoyl-CoA → H+ + NADH + 3-Oxodecanoyl-CoA | peroxisome | - | YALI0E15378g | -
acetyl-CoA C-acyltransferase (octanoyl-CoA) | CoA + 3-Oxodecanoyl-CoA → Acetyl-CoA + Octanoyl-CoA (n-C8:0CoA) | peroxisome | - | YALI0E18568g | -
peroxisomal acyl-CoA thioesterase | Octanoyl-CoA (n-C8:0CoA) + H2O → H+ + CoA + Octanoate (n-C8:0) | peroxisome | - | YALI0F14729g | -
2-enoyl-CoA hydratase (3-hydroxydodecanoyl-CoA) | Trans-Dodec-2-enoyl-CoA + H2O → (S)-3-Hydroxydodecanoyl-CoA | peroxisome | - | YALI0E15378g | -
3-hydroxyacyl-CoA dehydrogenase (3-oxododecanoyl-CoA) | NAD+ + (S)-3-Hydroxydodecanoyl-CoA → H+ + NADH + 3-Oxododecanoyl-CoA | peroxisome | - | YALI0E15378g | -
acetyl-CoA C-acyltransferase (decanoyl-CoA) | CoA + 3-Oxododecanoyl-CoA → Acetyl-CoA + Decanoyl-CoA (n-C10:0CoA) | peroxisome | - | YALI0E18568g | -
peroxisomal acyl-CoA thioesterase | Decanoyl-CoA (n-C10:0CoA) + H2O → H+ + CoA + Decanoate (n-C10:0) | peroxisome | - | YALI0F14729g | -
2-enoyl-CoA hydratase (3-hydroxytetradecanoyl-CoA) | Trans-Tetradec-2-enoyl-CoA + H2O → (S)-3-Hydroxytetradecanoyl-CoA | peroxisome | - | YALI0E15378g | -
3-hydroxyacyl-CoA dehydrogenase (3-oxotetradecanoyl-CoA) | (S)-3-Hydroxytetradecanoyl-CoA + NAD+ → 3-Oxotetradecanoyl-CoA + H+ + NADH | peroxisome | - | YALI0E15378g | -
acetyl-CoA C-acyltransferase (lauroyl-CoA) | 3-Oxotetradecanoyl-CoA + CoA → Acetyl-CoA + Dodecanoyl-CoA (n-C12:0CoA) | peroxisome | - | YALI0E18568g | -
peroxisomal acyl-CoA thioesterase | Dodecanoyl-CoA (n-C12:0CoA) + H2O → H+ + CoA + Dodecanoate (n-C12:0) | peroxisome | - | YALI0F14729g | -
2-enoyl-CoA hydratase (3-hydroxyhexadecanoyl-CoA) | Trans-Hexadec-2-enoyl-CoA + H2O → (R)-3-hydroxypalmitoyl-CoA | peroxisome | - | YALI0E15378g | -
3-hydroxyacyl-CoA dehydrogenase (3-oxohexadecanoyl-CoA) | NAD+ + (R)-3-hydroxypalmitoyl-CoA → H+ + NADH + 3-Oxohexadecanoyl-CoA | peroxisome | - | YALI0E15378g | -
acetyl-CoA C-acyltransferase (myristoyl-CoA) | CoA + 3-Oxohexadecanoyl-CoA → Acetyl-CoA + Tetradecanoyl-CoA (n-C14:0CoA) | peroxisome | - | YALI0E18568g | -
peroxisomal acyl-CoA thioesterase | Tetradecanoyl-CoA (n-C14:0CoA) + H2O → H+ + CoA + Tetradecanoate (n-C14:0) | peroxisome | - | YALI0F14729g | -
2-enoyl-CoA hydratase (3-hydroxyoctadecanoyl-CoA) | Trans-Octadec-2-enoyl-CoA + H2O → (R)-3-hydroxyoctadecanoyl-CoA_ActiveX VT | peroxisome | - | YALI0E15378g | -
3-hydroxyacyl-CoA dehydrogenase (3-oxooctadecanoyl-CoA) | NAD+ + (R)-3-hydroxyoctadecanoyl-CoA_ActiveX VT → H+ + NADH + 3-Oxooctadecanoyl-CoA | peroxisome | - | YALI0E15378g | -
2-enoyl-CoA hydratase (3-hydroxyhexacosanoyl-CoA) | Trans Hexacos 2 enoyl CoA + H2O → (R)-3-hydroxyhexacosanoyl-CoA | peroxisome | - | YALI0E15378g | -
peroxisomal acyl-CoA thioesterase (18:2) | H2O + Lnlccoa c → H+ + CoA + Octadecadienoate n C182 | peroxisome | - | YALI0F14729g | -
peroxisomal acyl-CoA thioesterase (4:0) | H2O + Butanoyl-CoA → H+ + CoA + Butyrate (n-C4:0) | peroxisome | - | YALI0F14729g | -
fatty-acid--CoA ligase (butyrate) | CoA + ATP + Butyrate (n-C4:0) → AMP + Diphosphate + Butanoyl-CoA | peroxisome | - | YALI0E16016g | -